lane122s000603_bin.1.o (franciscozorrilla/soil_auxo): Murein Biosynthesis
Organism: an organism or community that the file does not name
11 reactions and 3 genes.
The model file names no subsystems; reactions are grouped by the subsystem or pathway that their identifiers have in BiGG, VMH, KEGG or MetaCyc, so a group may be only a fragment of its pathway.

- H2O + Two linked disacharide pentapeptide and tripeptide murein units (uncrosslinked, middle of chain) => D-Alanine + Two linked disacharide tetrapeptide and tripeptide murein units (uncrosslinked, middle of chain) in the periplasm. Murein D,D-carboxypeptidase (murein5p3p) (periplasm) (EC 3.4.16.4), encoded by k141_326405_flag_1_multi_2_0000_len_5402_4. MetaNetX MNXR143209.
- 2 Undecaprenyl-diphospho-N-acetylmuramoyl-(N-acetylglucosamine)-L-ala-D-glu-meso-2,6-diaminopimeloyl-D-ala-D-ala [cytosol] => 2 H+ [cytosol] + Two linked disacharide pentapeptide murein units (uncrosslinked, middle of chain) [periplasm] + 2 Undecaprenyl diphosphate [cytosol]. Murein polymerizing transglycosylase, encoded by k141_68443_flag_1_multi_3_0000_len_17321_3. MetaNetX MNXR143249.
- Two linked disacharide pentapeptide murein units (uncrosslinked, middle of chain) => D-Alanine + Two disacharide linked murein units, pentapeptide crosslinked tetrapeptide (A2pm->D-ala) (middle of chain) in the periplasm. Murein crosslinking transpeptidase 1A:(A2pm->D-ala) (periplasm), encoded by k141_41649_flag_1_multi_3_0000_len_9742_5. MetaNetX MNXR101426.
- H2O + Two disacharide linked murein units, pentapeptide crosslinked tetrapeptide (A2pm->D-ala) (middle of chain) => D-Alanine + Two disacharide linked murein units, tetrapeptide corsslinked tetrapeptide (A2pm->D-ala) (middle of chain) in the periplasm. Murein D,D-carboxypeptidase (murein5px4p) (periplasm) (EC 3.4.16.4), encoded by k141_326405_flag_1_multi_2_0000_len_5402_4. MetaNetX MNXR143206.
- Two linked disacharide pentapeptide murein units (uncrosslinked, middle of chain) => D-Alanyl-D-alanine + Two disacharide linked murein units, pentapeptide corsslinked tripeptide (A2pm->A2pm) (middle of chain) in the periplasm. Murein crosslinking transpeptidase 1B:(A2pm->A2pm) (periplasm), encoded by k141_41649_flag_1_multi_3_0000_len_9742_5. MetaNetX MNXR143204.
- H2O + Two disacharide linked murein units, pentapeptide corsslinked tripeptide (A2pm->A2pm) (middle of chain) => D-Alanyl-D-alanine + Two disacharide linked murein units, tripeptide crosslinked tripeptide (A2pm->A2pm) (middle of chain) in the periplasm. Murein L,D-carboxypeptidase (murein5px3p) (periplasm) (EC 3.4.17.13), no gene assigned. MetaNetX MNXR143241.
- H2O + Two linked disacharide pentapeptide murein units (uncrosslinked, middle of chain) => D-Alanine + Two linked disacharide pentapeptide and tetrapeptide murein units (uncrosslinked, middle of chain) in the periplasm. Murein D,D-carboxypeptidase (murein5p5p) (periplasm) (EC 3.4.16.4), encoded by k141_326405_flag_1_multi_2_0000_len_5402_4. MetaNetX MNXR101431.
- H2O + Two linked disacharide pentapeptide and tetrapeptide murein units (uncrosslinked, middle of chain) => D-Alanine + Two linked disacharide tetrapeptide murein units (uncrosslinked, middle of chain) in the periplasm. Murein D,D-carboxypeptidase (murein5p4p) (periplasm) (EC 3.4.16.4), encoded by k141_326405_flag_1_multi_2_0000_len_5402_4. MetaNetX MNXR143208.
- Two linked disacharide pentapeptide murein units (uncrosslinked, middle of chain) [periplasm] + Undecaprenyl-diphospho-N-acetylmuramoyl-(N-acetylglucosamine)-L-ala-D-glu-meso-2,6-diaminopimeloyl-D-ala-D-ala [cytosol] => H+ [cytosol] + Three linked disacharide pentapeptide murein units (uncrosslinked, middle of chain) [periplasm] + Undecaprenyl diphosphate [cytosol]. Murein polymerizing transglycosylase 2 (three linked units), no gene assigned. MetaNetX MNXR143250.
- Three linked disacharide pentapeptide murein units (uncrosslinked, middle of chain) => 2 D-Alanine + Three disacharide linked murein units (pentapeptide crosslinked tetrapeptide (A2pm->D-ala) tetrapeptide corsslinked tetrapeptide (A2pm->D-ala)) (middle of chain) in the periplasm. Murein crosslinking transpeptidase 1A:(A2pm->D-ala) (periplasm), encoded by k141_41649_flag_1_multi_3_0000_len_9742_5. MetaNetX MNXR143205.
- H2O + Three disacharide linked murein units (pentapeptide crosslinked tetrapeptide (A2pm->D-ala) tetrapeptide corsslinked tetrapeptide (A2pm->D-ala)) (middle of chain) => D-Alanine + Three disacharide linked murein units (tetrapeptide crosslinked tetrapeptide (A2pm->D-ala) & tetrapeptide corsslinked tetrapeptide (A2pm->D-ala)) (middle of chain) in the periplasm. Murein D,D-carboxypeptidase (murein5px4px4p) (periplasm) (EC 3.4.16.4), encoded by k141_326405_flag_1_multi_2_0000_len_5402_4. MetaNetX MNXR143207.

Genes: k141_41649_flag_1_multi_3_0000_len_9742_5, k141_326405_flag_1_multi_2_0000_len_5402_4, k141_68443_flag_1_multi_3_0000_len_17321_3